iCN718 strain model 470.1294: Pantothenate and CoA biosynthesis
Organism: Acinetobacter baumannii strain 470.1294
11 reactions and 10 genes.

reaction | equation | compartment | EC | gene rule | PMID
ACLS: Acetolactate synthase | H+ + 2 Pyruvate → (S)-2-Acetolactate + CO2 | cytosol | 2.2.1.6 | ABAYE2836 or (ABAYE3239 and ABAYE3240) | -
MOHMT: 3-methyl-2-oxobutanoate hydroxymethyltransferase | 3-Methyl-2-oxobutanoate + H2O + 5,10-Methylenetetrahydrofolate → 2-Dehydropantoate + 5,6,7,8-Tetrahydrofolate | cytosol | 2.1.2.11 | ABAYE3175 | -
DPR: 2-dehydropantoate 2-reductase | 2-Dehydropantoate + H+ + Nicotinamide adenine dinucleotide phosphate - reduced → Nicotinamide adenine dinucleotide phosphate + (R)-Pantoate | cytosol | 1.1.1.169 | ABAYE3238 | -
PBAL: Pantoate---beta-alanine ligase | Beta-Alanine + ATP C10H12N5O13P3 + (R)-Pantoate → AMP C10H12N5O7P + 2 H+ + (R)-Pantothenate + Diphosphate | cytosol | 6.3.2.1 | ABAYE3174 | -
PNTK: Pantothenate kinase | ATP C10H12N5O13P3 + (R)-Pantothenate → D-4'-Phosphopantothenate + ADP C10H12N5O10P2 + H+ | cytosol | 2.7.1.33 | ABAYE3016 | -
PPNCL2: Phosphopantothenate-cysteine ligase | D-4'-Phosphopantothenate + CTP C9H12N3O14P3 + L-Cysteine → N-((R)-4-Phosphopantothenoyl)-L-cysteine + CMP C9H12N3O8P + H+ + Diphosphate | cytosol | 6.3.2.5 | ABAYE0524 | -
PPCDC: Phosphopantothenoylcysteine decarboxylase | N-((R)-4-Phosphopantothenoyl)-L-cysteine + H+ → CO2 + Pantetheine 4'-phosphate | cytosol | 4.1.1.36 | ABAYE0524 | -
PTPATi: Pantetheine-phosphate adenylyltransferase | ATP C10H12N5O13P3 + H+ + Pantetheine 4'-phosphate → Dephospho-CoA + Diphosphate | cytosol | 2.7.7.3 | ABAYE2969 | -
DPCOAK: Dephospho-CoA kinase | ATP C10H12N5O13P3 + Dephospho-CoA → ADP C10H12N5O10P2 + Coenzyme A + H+ | cytosol | 2.7.1.24 | ABAYE3447 | -
APCPT: ATP:pantothenoyl-L-cysteine 4'-phosphotransferase | ATP C10H12N5O13P3 + N-Pantothenoylcysteine → N-((R)-4-Phosphopantothenoyl)-L-cysteine + ADP C10H12N5O10P2 + H+ | cytosol | 2.7.1.33 | ABAYE3016 | -
APNPT: ATP:pantetheine 4'-phosphotransferase | ATP C10H12N5O13P3 + Pantetheine → ADP C10H12N5O10P2 + H+ + Pantetheine 4'-phosphate | cytosol | 2.7.1.33, 2.7.1.34 | ABAYE3016 | -